ecoli_k12-draft (kshitijtandon/fisabio-gapseq-workshop): L-alanine degradation II (to D-lactate)
Organism: an organism or community that the file does not name
3 reactions and 3 genes.

- NAD + D-Lactate <=> H+ + Pyruvate + NADH in the cytosol. (R)-Lactate:NAD+ oxidoreductase (EC 1.1.1.28), encoded by NP_415898.1.
- 2-Oxoglutarate + L-Alanine <=> Pyruvate + L-Glutamate in the cytosol. L-Alanine:2-oxoglutarate aminotransferase (EC 2.6.1.2), encoded by NP_416793.1.
- H2O + NAD + L-Glutamate <=> H+ + NH3 + NADH + 2-Oxoglutarate in the cytosol. L-Glutamate:NAD+ oxidoreductase (deaminating) (EC 1.4.1.3), encoded by NP_416275.1.

Genes: NP_416275.1, NP_416793.1, NP_415898.1